Psychrobacter_cryohalolentis_S28_bc23__testmultiplegenomes.RAST.fbamodel (TheMEMOLab/SalmonMicrobialGenomeAtlas_SMGA): Amino sugar and nucleotide sugar metabolism
Organism: Psychrobacter cryohalolentis
6 reactions and 5 genes.
The model file names no subsystems; reactions are grouped by the subsystem or pathway that their identifiers have in BiGG, VMH, KEGG or MetaCyc, so a group may be only a fragment of its pathway.

1. UDP-N-acetylmuramate:NADP+ oxidoreductase (rxn02285_c0), EC 1.1.1.158, 1.3.1.98
   NADP + UDP-MurNAc <-> NADPH + H+ + UDP-N-acetylglucosamine enolpyruvate  (cytosol_0)
   Genes: Psychrobacter_cryohalolentis_S28_bc23__testmultiplegenomes.RAST.CDS.1590

2. chitobiose N acetylglucosaminohydrolase (rxn00016_c0), EC 3.2.1.52
   H2O + Chitobiose -> 2 N-Acetyl-D-glucosamine  (cytosol_0)
   Genes: Psychrobacter_cryohalolentis_S28_bc23__testmultiplegenomes.RAST.CDS.337

3. Acetyl-CoA:D-glucosamine-1-phosphate N-acetyltransferase (rxn03638_c0), EC 2.3.1.157
   Acetyl-CoA + D-Glucosamine1-phosphate -> CoA + H+ + N-Acetyl-D-glucosamine1-phosphate  (cytosol_0)
   Genes: Psychrobacter_cryohalolentis_S28_bc23__testmultiplegenomes.RAST.CDS.2566 and Psychrobacter_cryohalolentis_S28_bc23__testmultiplegenomes.RAST.CDS.2566

4. UTP:N-acetyl-alpha-D-glucosamine-1-phosphate uridylyltransferase (rxn00293_c0), EC 2.7.7.23
   UTP + N-Acetyl-D-glucosamine1-phosphate -> PPi + UDP-N-acetylglucosamine  (cytosol_0)
   Genes: Psychrobacter_cryohalolentis_S28_bc23__testmultiplegenomes.RAST.CDS.2566 and Psychrobacter_cryohalolentis_S28_bc23__testmultiplegenomes.RAST.CDS.2566

5. Phosphoenolpyruvate UDP N acetyl D glucosamine 1 carboxyvinyl transferase (rxn00461_c0), EC 2.5.1.7
   UDP-N-acetylglucosamine + Phosphoenolpyruvate -> Phosphate + UDP-N-acetylglucosamine enolpyruvate  (cytosol_0)
   Genes: Psychrobacter_cryohalolentis_S28_bc23__testmultiplegenomes.RAST.CDS.2369

6. D-Glucosamine 1-phosphate 1,6-phosphomutase (rxn01485_c0), EC 5.4.2.10
   D-Glucosamine1-phosphate <-> D-Glucosamine phosphate  (cytosol_0)
   Genes: Psychrobacter_cryohalolentis_S28_bc23__testmultiplegenomes.RAST.CDS.1121